One subsystem of Cola (uditakankananonononono/mega27-02-virtual-cell), a genome-scale metabolic model of an organism or community that the file does not name: 7 reactions and 4 genes.
The model file names no subsystems; reactions are grouped by the subsystem or pathway that their identifiers have in BiGG, VMH, KEGG or MetaCyc, so a group may be only a fragment of its pathway.

1. DCMP deaminase, EC 3.5.4.12
   DCMP + H2O + H+ → DUMP + Ammonium  (cytosol)
   Genes: Echvi_2976

2. Thymidylate synthase (FAD dependent), EC 2.1.1.148
   DUMP + H+ + 5,10-Methylenetetrahydrofolate + Nicotinamide adenine dinucleotide phosphate - reduced → DTMP + Nicotinamide adenine dinucleotide phosphate + 5,6,7,8-Tetrahydrofolate  (cytosol)

3. DCTP deaminase, EC 3.5.4.13
   CTP + H2O + H+ → Ammonium + UTP  (cytosol)

4. Dihydropyrimidinase, EC 3.5.2.2
   5,6-dihydrouracil + H2O → N-Carbamoyl-beta-alanine + H+  (cytosol)
   Genes: Echvi_3614

5. Beta-ureidopropionase, EC 3.5.1.6
   N-Carbamoyl-beta-alanine + H2O + 2 H+ → Beta-Alanine + CO2 + Ammonium  (cytosol)
   Genes: Echvi_2129

6. ITP:cytidine 5'-phosphotransferase, EC 2.7.1.48
   Cytidine + ITP → CMP + H+ + IDP  (cytosol)
   Genes: Echvi_1181

7. Uridine kinase (ITP:Uridine), EC 2.7.1.48
   ITP + Uridine → H+ + IDP + UMP  (cytosol)
   Genes: Echvi_1181

Genes: Echvi_2129, Echvi_2976, Echvi_3614, Echvi_1181

Subsystem: Pyrimidine metabolism